Lysine degradation - Vibrio cholerae O1 El Tor N16961
KEGG pathway vch00310
Organism: Vibrio cholerae O1 El Tor N16961 (Prokaryotes > Bacteria > other Gammaproteobacteria > Vibrio)
Derived from the reference map by orthology, which does not show that the pathway is active here.
Class: Metabolism > Amino acid metabolism

[Reactions]
- 5-Oxopentanoate <=> Glutarate. 5-Oxopentanoate + NAD+ + H2O <=> Glutarate + NADH + H+ (R02401, EC 1.2.1.20). Catalysed by succinate-semialdehyde dehydrogenase / glutarate-semialdehyde dehydrogenase: VC_1745.
- (S)-2-Hydroxyglutarate => 2-Oxoglutarate. (S)-2-Hydroxyglutarate + Quinone <=> 2-Oxoglutarate + Hydroquinone (R12217, EC 1.1.5.13). Catalysed by (S)-2-hydroxyglutarate dehydrogenase: VC_A0147.
- Crotonoyl-CoA => (S)-3-Hydroxybutanoyl-CoA. (S)-3-Hydroxybutanoyl-CoA <=> Crotonoyl-CoA + H2O (R03026, EC 4.2.1.17). Catalysed by 3-hydroxyacyl-CoA dehydrogenase / enoyl-CoA hydratase / 3-hydroxybutyryl-CoA epimerase: VC_1047; 3-hydroxyacyl-CoA dehydrogenase / enoyl-CoA hydratase / 3-hydroxybutyryl-CoA epimerase / enoyl-CoA isomerase: VC_2758.
- (S)-3-Hydroxybutanoyl-CoA <=> Acetoacetyl-CoA. (S)-3-Hydroxybutanoyl-CoA + NAD+ <=> Acetoacetyl-CoA + NADH + H+ (R01975, EC 1.1.1.35). Catalysed by 3-hydroxyacyl-CoA dehydrogenase / enoyl-CoA hydratase / 3-hydroxybutyryl-CoA epimerase: VC_1047; 3-hydroxyacyl-CoA dehydrogenase / enoyl-CoA hydratase / 3-hydroxybutyryl-CoA epimerase / enoyl-CoA isomerase: VC_2758.
- Acetoacetyl-CoA => Acetyl-CoA. 2 Acetyl-CoA <=> CoA + Acetoacetyl-CoA (R00238, EC 2.3.1.9). Catalysed by acetyl-CoA C-acetyltransferase: VC_A0690.
- L-Lysine <=> D-Lysine (R00460, EC 5.1.1.10). Catalysed by amino-acid racemase: VC_1312.
- (R)-2-Hydroxyglutarate <=> 2-Oxoglutarate (R13036, EC 1.1.-.-). Catalysed by (R)-2-hydroxyglutarate dehydrogenase: VC_1198.
- [Dihydrolipoyllysine-residue succinyltransferase] S-glutaryldihydrolipoyllysine => Glutaryl-CoA. Glutaryl-CoA + Enzyme N6-(dihydrolipoyl)lysine <=> CoA + [Dihydrolipoyllysine-residue succinyltransferase] S-glutaryldihydrolipoyllysine (R02571, EC 2.3.1.61). Catalysed by 2-oxoglutarate dehydrogenase E2 component (dihydrolipoamide succinyltransferase): VC_2086.
- Enzyme N6-(dihydrolipoyl)lysine => Enzyme N6-(lipoyl)lysine. Enzyme N6-(dihydrolipoyl)lysine + NAD+ <=> Enzyme N6-(lipoyl)lysine + NADH + H+ (R07618, EC 1.8.1.4). Catalysed by dihydrolipoyl dehydrogenase: VC_2412, VC_2638.
- L-Lysine => Cadaverine. L-Lysine <=> Cadaverine + CO2 (R00462, EC 4.1.1.18). Catalysed by lysine decarboxylase: VC_0281.
- 4-Trimethylammoniobutanal => 4-Trimethylammoniobutanoate. 4-Trimethylammoniobutanal + NAD+ + H2O <=> 4-Trimethylammoniobutanoate + NADH + H+ (R03283, EC 1.2.1.3). Catalysed by aldehyde dehydrogenase (NAD+): VC_0819.
